Biosynthesis of nucleotide sugars - Rhodococcus qingshengii
KEGG pathway rqi01250
Organism: Rhodococcus qingshengii (Prokaryotes > Bacteria > Actinomycetota > Rhodococcus)
Projected from a reference pathway through KEGG orthologs, so not all of it need apply to this organism.
Class: Pathway map

UDP-MurNAc biosynthesis, Fru-6P => UDP-MurNAc (module M00995, complete in this genome):
(1) D-Fructose 6-phosphate => D-Glucosamine 6-phosphate. L-Glutamine + D-Fructose 6-phosphate <=> L-Glutamate + D-Glucosamine 6-phosphate (R00768, EC 2.6.1.16). Catalysed by glutamine---fructose-6-phosphate transaminase (isomerizing): glmS (C1M55_09620).
(2) D-Glucosamine 6-phosphate => alpha-D-Glucosamine 1-phosphate. alpha-D-Glucosamine 1-phosphate <=> D-Glucosamine 6-phosphate (R02060, EC 5.4.2.10). Catalysed by phosphoglucosamine mutase: C1M55_09595.
(3) alpha-D-Glucosamine 1-phosphate => N-Acetyl-alpha-D-glucosamine 1-phosphate. Acetyl-CoA + alpha-D-Glucosamine 1-phosphate <=> CoA + N-Acetyl-alpha-D-glucosamine 1-phosphate (R05332, EC 2.3.1.157). Catalysed by bifunctional UDP-N-acetylglucosamine pyrophosphorylase / glucosamine-1-phosphate N-acetyltransferase: glmU (C1M55_21700).
(4) N-Acetyl-alpha-D-glucosamine 1-phosphate => UDP-N-acetyl-alpha-D-glucosamine. UTP + N-Acetyl-alpha-D-glucosamine 1-phosphate <=> Diphosphate + UDP-N-acetyl-alpha-D-glucosamine (R00416, EC 2.7.7.23). Catalysed by bifunctional UDP-N-acetylglucosamine pyrophosphorylase / glucosamine-1-phosphate N-acetyltransferase: glmU.
(5) UDP-N-acetyl-alpha-D-glucosamine => UDP-N-acetyl-3-(1-carboxyvinyl)-D-glucosamine. Phosphoenolpyruvate + UDP-N-acetyl-alpha-D-glucosamine <=> UDP-N-acetyl-3-(1-carboxyvinyl)-D-glucosamine + Orthophosphate (R00660, EC 2.5.1.7). Catalysed by UDP-N-acetylglucosamine 1-carboxyvinyltransferase: murA (C1M55_19360).
(6) UDP-N-acetyl-3-(1-carboxyvinyl)-D-glucosamine => UDP-N-acetylmuramate. UDP-N-acetylmuramate + NAD+ <=> UDP-N-acetyl-3-(1-carboxyvinyl)-D-glucosamine + NADH + H+ (R03191, EC 1.3.1.98). Catalysed by UDP-N-acetylmuramate dehydrogenase: C1M55_08115. Alternatively: UDP-N-acetylmuramate + NADP+ <=> UDP-N-acetyl-3-(1-carboxyvinyl)-D-glucosamine + NADPH + H+ (R03192, EC 1.3.1.98). Catalysed by UDP-N-acetylmuramate dehydrogenase: C1M55_08115.

UDP-Glc biosynthesis, Glc => UDP-Glc (module M00549, complete in this genome):
(1) alpha-D-Glucose => alpha-D-Glucose 6-phosphate. ATP + alpha-D-Glucose <=> ADP + alpha-D-Glucose 6-phosphate (R01786, EC 2.7.1.2). Catalysed by glucokinase: C1M55_04710, C1M55_05450, C1M55_17630. Alternatively: Polyphosphate + alpha-D-Glucose <=> Polyphosphate + alpha-D-Glucose 6-phosphate (R02189, EC 2.7.1.63). Catalysed by polyphosphate glucokinase: C1M55_14200.
(2) alpha-D-Glucose 6-phosphate => D-Glucose 1-phosphate. D-Glucose 1-phosphate <=> alpha-D-Glucose 6-phosphate (R00959, EC 5.4.2.2). Catalysed by phosphoglucomutase: C1M55_11860.
(3) D-Glucose 1-phosphate => UDP-glucose. UTP + D-Glucose 1-phosphate <=> Diphosphate + UDP-glucose (R00289, EC 2.7.7.9). Catalysed by UTP--glucose-1-phosphate uridylyltransferase: C1M55_06585, C1M55_22115.

dTDP-L-Rha biosynthesis, Glc-1P => dTDP-L-Rha (module M00793, complete in this genome):
(1) D-Glucose 1-phosphate => dTDP-glucose. dTTP + D-Glucose 1-phosphate <=> Diphosphate + dTDP-glucose (R02328, EC 2.7.7.24). Catalysed by glucose-1-phosphate thymidylyltransferase: rfbA (C1M55_01250).
(2) dTDP-glucose => dTDP-4-oxo-6-deoxy-D-glucose. dTDP-glucose <=> dTDP-4-oxo-6-deoxy-D-glucose + H2O (R06513, EC 4.2.1.46). Catalysed by dTDP-glucose 4,6-dehydratase: rfbB (C1M55_01255).
(3) dTDP-4-oxo-6-deoxy-D-glucose <=> dTDP-4-dehydro-beta-L-rhamnose (R06514, EC 5.1.3.13). Catalysed by dTDP-4-dehydrorhamnose 3,5-epimerase: C1M55_01245.
(4) dTDP-4-dehydro-beta-L-rhamnose => dTDP-L-rhamnose. dTDP-L-rhamnose + NADP+ <=> dTDP-4-dehydro-beta-L-rhamnose + NADPH + H+ (R02777, EC 1.1.1.133). Catalysed by dTDP-4-dehydrorhamnose reductase: rfbD (C1M55_10920).

GDP-Man biosynthesis, Fru-6P => GDP-Man (module M01000, complete in this genome):
(1) D-Fructose 6-phosphate <=> D-Mannose 6-phosphate. D-Mannose 6-phosphate <=> D-Fructose 6-phosphate (R00772, EC 5.3.1.8). Catalysed by mannose-6-phosphate isomerase: manA (C1M55_10980).
(2) D-Mannose 6-phosphate <=> D-Mannose 1-phosphate (R01818, EC 5.4.2.8). Catalysed by phosphomannomutase: C1M55_10455, C1M55_10970.
(3) D-Mannose 1-phosphate => GDP-mannose. GTP + D-Mannose 1-phosphate <=> Diphosphate + GDP-mannose (R00885, EC 2.7.7.13). Catalysed by mannose-1-phosphate guanylyltransferase: C1M55_10930.

UDP-Gal biosynthesis, Gal => UDP-Gal (module M00554, complete in this genome):
(1) alpha-D-Galactose => alpha-D-Galactose 1-phosphate. ATP + alpha-D-Galactose <=> ADP + alpha-D-Galactose 1-phosphate (R01092, EC 2.7.1.6). Catalysed by galactokinase: galK (C1M55_27930).
(2) alpha-D-Galactose 1-phosphate => UDP-alpha-D-galactose. UDP-glucose + alpha-D-Galactose 1-phosphate <=> D-Glucose 1-phosphate + UDP-alpha-D-galactose (R00955, EC 2.7.7.12). Catalysed by UDPglucose--hexose-1-phosphate uridylyltransferase: galT (C1M55_27925).

GDP-L-Fuc biosynthesis, GDP-Man => GDP-L-Fuc (module M01016, complete in this genome):
(1) GDP-mannose => GDP-4-dehydro-6-deoxy-D-mannose. GDP-mannose <=> GDP-4-dehydro-6-deoxy-D-mannose + H2O (R00888, EC 4.2.1.47). Catalysed by GDPmannose 4,6-dehydratase: gmd (C1M55_06645), gmd (C1M55_06705), gmd (C1M55_21615).
(2) GDP-4-dehydro-6-deoxy-D-mannose => GDP-L-fucose. GDP-L-fucose + NADP+ <=> GDP-4-dehydro-6-deoxy-D-mannose + NADPH + H+ (R05692, EC 1.1.1.271). Catalysed by GDP-L-fucose synthase: C1M55_06650, C1M55_06710, C1M55_21620.

UDP-Galf biosynthesis, UDP-Glc => UDP-Galf (module M01004, complete in this genome):
(1) UDP-glucose <=> UDP-alpha-D-galactose (R00291, EC 5.1.3.2). Catalysed by UDP-glucose 4-epimerase: C1M55_01260, C1M55_08285, galE (C1M55_14120), galE (C1M55_15555), C1M55_16415.
(2) UDP-alpha-D-galactose <=> UDP-alpha-D-galactofuranose (R00505, EC 5.4.99.9). Catalysed by UDP-galactopyranose mutase: glf (C1M55_01080).

Further reactions:
CDP-4-dehydro-6-deoxy-D-glucose => CDP-4-dehydro-3,6-dideoxy-D-glucose. CDP-4-dehydro-3,6-dideoxy-D-glucose + NAD+ + H2O <=> CDP-4-dehydro-6-deoxy-D-glucose + NADH + H+ (R03391, EC 1.17.1.1). Catalysed by CDP-4-dehydro-6-deoxyglucose reductase, E1: C1M55_02250.
CDP-4-dehydro-6-deoxy-D-glucose => CDP-4-dehydro-3,6-dideoxy-D-glucose. CDP-4-dehydro-3,6-dideoxy-D-glucose + NADP+ + H2O <=> CDP-4-dehydro-6-deoxy-D-glucose + NADPH + H+ (R03392, EC 1.17.1.1). Catalysed by CDP-4-dehydro-6-deoxyglucose reductase, E1: C1M55_02250.
UDP-N-acetyl-2-amino-2-deoxy-D-glucuronate => UDP-2-acetamido-2-deoxy-alpha-D-ribo-hex-3-uluronate. UDP-N-acetyl-2-amino-2-deoxy-D-glucuronate + NAD+ <=> UDP-2-acetamido-2-deoxy-alpha-D-ribo-hex-3-uluronate + NADH + H+ (R10140, EC 1.1.1.335). Catalysed by UDP-N-acetyl-2-amino-2-deoxyglucuronate dehydrogenase: C1M55_23630.
1,6-Anhydro-N-acetyl-beta-muramate => N-Acetylmuramic acid 6-phosphate. ATP + 1,6-Anhydro-N-acetyl-beta-muramate + H2O <=> ADP + N-Acetylmuramic acid 6-phosphate (R12755, EC 2.7.1.170). Catalysed by anhydro-N-acetylmuramic acid kinase: C1M55_06060.
dTDP-4-oxo-6-deoxy-D-glucose => dTDP-4-amino-4,6-dideoxy-D-galactose. dTDP-4-amino-4,6-dideoxy-D-galactose + 2-Oxoglutarate <=> dTDP-4-oxo-6-deoxy-D-glucose + L-Glutamate (R04438, EC 2.6.1.59). Catalysed by dTDP-4-amino-4,6-dideoxygalactose transaminase: C1M55_12790.
UDP-glucose => UDP-glucuronate. UDP-glucose + H2O + 2 NAD+ <=> UDP-glucuronate + 2 NADH + 2 H+ (R00286, EC 1.1.1.22). Catalysed by UDPglucose 6-dehydrogenase: C1M55_06655, C1M55_06715, C1M55_06730.
D-Glucose 1-phosphate => ADP-glucose. ATP + D-Glucose 1-phosphate <=> Diphosphate + ADP-glucose (R00948, EC 2.7.7.27). Catalysed by glucose-1-phosphate adenylyltransferase: glgC (C1M55_20535).
alpha-D-Glucose 6-phosphate <=> D-Fructose 6-phosphate (R13199, EC 5.3.1.9). Catalysed by glucose-6-phosphate isomerase: C1M55_22340.
UDP-L-arabinose <=> UDP-L-arabinofuranose (R09009, EC 5.4.99.9). Catalysed by UDP-galactopyranose mutase: glf.
D-Fructose => D-Fructose 6-phosphate. ATP + D-Fructose <=> ADP + D-Fructose 6-phosphate (R00760, EC 2.7.1.4). Catalysed by fructokinase: C1M55_18150.

Modules complete in this genome:
UDP-Glc biosynthesis, Glc => UDP-Glc (M00549)
UDP-Gal biosynthesis, Gal => UDP-Gal (M00554)
dTDP-L-Rha biosynthesis, Glc-1P => dTDP-L-Rha (M00793)
UDP-GlcNAc biosynthesis, prokaryotes, Fru-6P => UDP-GlcNAc (M00909)
UDP-MurNAc biosynthesis, Fru-6P => UDP-MurNAc (M00995)
GDP-L-Fuc biosynthesis, GDP-Man => GDP-L-Fuc (M01016)
UDP-Galf biosynthesis, UDP-Glc => UDP-Galf (M01004)
GDP-Man biosynthesis, Fru-6P => GDP-Man (M01000)
